EMBL GEMs Parasutterella excrementihominis YIT 11859: Tyrosine, Tryptophan, and Phenylalanine Metabolism
Organism: Parasutterella excrementihominis YIT 11859
14 reactions and 16 genes.
The model file names no subsystems; reactions are grouped by the subsystem or pathway that their identifiers have in BiGG, VMH, KEGG or MetaCyc, so a group may be only a fragment of its pathway.

1. 3-deoxy-D-arabino-heptulosonate 7-phosphate synthetase (DDPA), EC 2.5.1.54
   D-Erythrose 4-phosphate + H2O + Phosphoenolpyruvate → 2-Dehydro-3-deoxy-D-arabino-heptonate 7-phosphate + Phosphate  (cytosol)
   Genes: aroG [WP_008863608_1] or WP_008863627.1

2. 3-dehydroquinate synthase (DHQS), EC 4.2.3.4
   2-Dehydro-3-deoxy-D-arabino-heptonate 7-phosphate → 3-Dehydroquinate + Phosphate  (cytosol)
   Genes: aroB [WP_008864941_1]

3. 3-dehydroquinate dehydratase, irreversible (DHQTi), EC 4.2.1.10
   3-Dehydroquinate → 3-Dehydroshikimate + H2O  (cytosol)
   Genes: aroQ [WP_008863668_1] or aroD [WP_008863767_1]

4. Shikimate dehydrogenase (SHK3Dr), EC 1.1.1.282
   3-Dehydroshikimate + H+ + Nicotinamide adenine dinucleotide phosphate - reduced ⇌ Nicotinamide adenine dinucleotide phosphate + Shikimate  (cytosol)
   Genes: aroE [WP_008810657_1]

5. Shikimate kinase (SHKK), EC 2.7.1.71
   ATP + Shikimate → ADP + H+ + Shikimate 5-phosphate  (cytosol)
   Genes: HMPREF9439_RS11165 [WP_008810477_1]

6. 3-phosphoshikimate 1-carboxyvinyltransferase (PSCVT), EC 2.5.1.19
   Phosphoenolpyruvate + Shikimate 5-phosphate ⇌ 5-O-(1-Carboxyvinyl)-3-phosphoshikimate + Phosphate  (cytosol)
   Genes: aroA [WP_008810805_1] or HMPREF9439_RS01215 [WP_008863395_1]

7. Chorismate synthase (CHORS), EC 4.2.3.5
   5-O-(1-Carboxyvinyl)-3-phosphoshikimate → Chorismate + Phosphate  (cytosol)
   Genes: aroC [WP_008864798_1]

8. Chorismate mutase (CHORM), EC 5.4.99.5
   Chorismate → Prephenate  (cytosol)
   Genes: pheA [WP_008863397_1]

9. Prephenate dehydrogenase (PPND), EC 1.3.1.12
   Nicotinamide adenine dinucleotide + Prephenate → 3-(4-Hydroxyphenyl)pyruvate + CO2 + Nicotinamide adenine dinucleotide - reduced  (cytosol)
   Genes: HMPREF9439_RS01215 [WP_008863395_1]

10. Tyrosine transaminase (TYRTA), EC 2.6.1.1, 2.6.1.5, 2.6.1.57
   2-Oxoglutarate + L-Tyrosine ⇌ 3-(4-Hydroxyphenyl)pyruvate + L-Glutamate  (cytosol)
   Genes: HMPREF9439_RS02275 [WP_008810936_1] or hisC [WP_008863396_1] or HMPREF9439_RS07205 [WP_021868127_1]

11. Phenylalanine transaminase (PHETA1), EC 2.6.1.9
   2-Oxoglutarate + L-Phenylalanine ⇌ L-Glutamate + Phenylpyruvate  (cytosol)
   Genes: HMPREF9439_RS02275 [WP_008810936_1] or WP_008863313.1 or hisC [WP_008863396_1] or HMPREF9439_RS07205 [WP_021868127_1]

12. Prephenate dehydratase (PPNDH), EC 4.2.1.91
   H+ + Prephenate → CO2 + H2O + Phenylpyruvate  (cytosol)
   Genes: pheA [WP_008863397_1]

13. Indole 3 pyruvate decarboxylase (INDPYRD), EC 4.1.1.74
   H+ + Indolepyruvate ⇌ CO2 + Indole 3 acetaldehyde  (cytosol)

14. Tryptophan synthase (indole) (TRPS2), EC 4.2.1.20
   Indole + L-Serine → H2O + L-Tryptophan  (cytosol)
   Genes: trpB [WP_008811834_1]